One subsystem of bg11-EX_photon_e478.046-control_0h_30Context_Model (extrevaro/e-merlin), a genome-scale metabolic model of an organism or community that the file does not name: 18 reactions and 5 genes.
The model file names no subsystems; reactions are grouped by the subsystem or pathway that their identifiers have in BiGG, VMH, KEGG or MetaCyc, so a group may be only a fragment of its pathway.

- CO2 [extracellular space] <=> CO2 [periplasm]. CO2 transport via diffusion (extracellular to periplasm), no gene assigned.
- Nitrate [extracellular space] <=> Nitrate [periplasm]. Nitrate transport via diffusion (extracellular to periplasm), no gene assigned.
- Potassium [extracellular space] <=> Potassium [periplasm]. Potassium transport via diffusion (extracellular to periplasm), no gene assigned.
- Sulfate [extracellular space] <=> Sulfate [periplasm]. Sulfate transport via diffusion (extracellular to periplasm), encoded by SGL_RS15380.
- Phosphate [extracellular space] <=> Phosphate [periplasm]. Phosphate transport via diffusion (extracellular to periplasm), no gene assigned.
- Molybdate [extracellular space] <=> Molybdate [periplasm]. Molybdate transport via diffusion (extracellular to periplasm), no gene assigned.
- Iron (Fe3+) [extracellular space] <=> Iron (Fe3+) [periplasm]. Iron (III) transport via diffusion (extracellular to periplasm), no gene assigned.
- Fe2+ [extracellular space] <=> Fe2+ [periplasm]. Iron (II) transport via diffusion (extracellular to periplasm), encoded by SGL_RS05125.
- Sodium [extracellular space] <=> Sodium [periplasm]. Sodium transport via diffusion (extracellular to periplasm), no gene assigned.
- Manganese [extracellular space] <=> Manganese [periplasm]. Manganese (Mn+2) transport via diffusion (extracellular to periplasm), no gene assigned.
- Magnesium [extracellular space] <=> Magnesium [periplasm]. Magnesium (Mg+2) transport via diffusion (extracellular to periplasm), encoded by SGL_RS16275 or SGL_RS16695.
- O2 [extracellular space] <=> O2 [periplasm]. Oxygen transport via diffusion (extracellular to periplasm), no gene assigned.
- H2O [extracellular space] <=> H2O [periplasm]. H2O transport via diffusion (extracellular to periplasm), no gene assigned.
- Copper [extracellular space] <=> Copper [periplasm]. Copper (Cu+2) transport via diffusion (extracellular to periplasm), no gene assigned.
- Zinc [extracellular space] <=> Zinc [periplasm]. Zinc (Zn+2) transport via diffusion (extracellular to periplasm), no gene assigned.
- Co2+ [extracellular space] <=> Co2+ [periplasm]. Cobalt (Co+2) transport via diffusion (extracellular to periplasm), no gene assigned.
- Calcium [extracellular space] <=> Calcium [periplasm]. Calcium (Ca+2) transport via diffusion (extracellular to periplasm) (EC 3.6.3.8), encoded by SGL_RS10015.
- H+ [extracellular space] <=> H+ [periplasm]. Proton transport via diffusion (extracellular to periplasm), no gene assigned.

Subsystem: Transport, Outer Membrane Porin